Phenylalanine, tyrosine and tryptophan biosynthesis - Prochlorococcus marinus MIT 9215
KEGG pathway pmh00400
Organism: Prochlorococcus marinus MIT 9215 (Prokaryotes > Bacteria > Cyanobacteriota > Prochlorococcus)
Projected from a reference pathway through KEGG orthologs, so not all of it need apply to this organism.
Class: Metabolism > Amino acid metabolism

Shikimate pathway, phosphoenolpyruvate + erythrose-4P => chorismate (module M00022, partly present)
(1) Phosphoenolpyruvate + D-Erythrose 4-phosphate => 2-Dehydro-3-deoxy-D-arabino-heptonate 7-phosphate. Phosphoenolpyruvate + D-Erythrose 4-phosphate + H2O <=> 2-Dehydro-3-deoxy-D-arabino-heptonate 7-phosphate + Orthophosphate (R01826, EC 2.5.1.54). Catalysed by 3-deoxy-7-phosphoheptulonate synthase: aroG (P9215_19721).
(2) 2-Dehydro-3-deoxy-D-arabino-heptonate 7-phosphate => 3-Dehydroquinate. 2-Dehydro-3-deoxy-D-arabino-heptonate 7-phosphate <=> 3-Dehydroquinate + Orthophosphate (R03083, EC 4.2.3.4). Catalysed by 3-dehydroquinate synthase: aroB (P9215_07671).
(3) 3-Dehydroquinate <=> 3-Dehydroshikimate. 3-Dehydroquinate <=> 3-Dehydroshikimate + H2O (R03084, EC 4.2.1.10). Catalysed by 3-dehydroquinate dehydratase II: aroQ (P9215_04641).
(4) 3-Dehydroshikimate <=> Shikimate. Reaction R02413. No gene is listed for this step.
(5) Shikimate => Shikimate 3-phosphate. ATP + Shikimate <=> ADP + Shikimate 3-phosphate (R02412, EC 2.7.1.71). Catalysed by shikimate kinase: aroK (P9215_01241).
(6) Shikimate 3-phosphate <=> 5-O-(1-Carboxyvinyl)-3-phosphoshikimate. Phosphoenolpyruvate + Shikimate 3-phosphate <=> Orthophosphate + 5-O-(1-Carboxyvinyl)-3-phosphoshikimate (R03460, EC 2.5.1.19). Catalysed by 3-phosphoshikimate 1-carboxyvinyltransferase: aroA (P9215_06951).
(7) 5-O-(1-Carboxyvinyl)-3-phosphoshikimate => Chorismate. 5-O-(1-Carboxyvinyl)-3-phosphoshikimate <=> Chorismate + Orthophosphate (R01714, EC 4.2.3.5). Catalysed by chorismate synthase: aroC (P9215_02461).

Tryptophan biosynthesis, chorismate => tryptophan (module M00023, partly present)
(1) Chorismate => Anthranilate. Chorismate + Ammonia <=> Anthranilate + Pyruvate + H2O (R00985, EC 4.1.3.27). Catalysed by anthranilate synthase component I: trpE (P9215_18491). Alternatively: Chorismate + L-Glutamine <=> Anthranilate + Pyruvate + L-Glutamate (R00986, EC 4.1.3.27). Catalysed by anthranilate synthase component I: trpE.
(2) Anthranilate <=> N-(5-Phospho-D-ribosyl)anthranilate. N-(5-Phospho-D-ribosyl)anthranilate + Diphosphate <=> Anthranilate + 5-Phospho-alpha-D-ribose 1-diphosphate (R01073, EC 2.4.2.18). Catalysed by anthranilate phosphoribosyltransferase: trpD (P9215_09391).
(3) N-(5-Phospho-D-ribosyl)anthranilate <=> 1-(2-Carboxyphenylamino)-1-deoxy-D-ribulose 5-phosphate (R03509, EC 5.3.1.24). Catalysed by phosphoribosylanthranilate isomerase: trpF (P9215_06181).
(4) 1-(2-Carboxyphenylamino)-1-deoxy-D-ribulose 5-phosphate <=> Indoleglycerol phosphate. 1-(2-Carboxyphenylamino)-1-deoxy-D-ribulose 5-phosphate <=> Indoleglycerol phosphate + CO2 + H2O (R03508, EC 4.1.1.48). Catalysed by indole-3-glycerol phosphate synthase: trpC (P9215_15251).
(5) Indoleglycerol phosphate <=> L-Tryptophan. L-Serine + Indoleglycerol phosphate <=> L-Tryptophan + D-Glyceraldehyde 3-phosphate + H2O (R02722, EC 4.2.1.20). Catalysed by tryptophan synthase alpha chain: trpA (P9215_06541); tryptophan synthase beta chain: trpB (P9215_01821).

Phenylalanine biosynthesis, chorismate => phenylpyruvate => phenylalanine (module M00024, partly present)
(1) Chorismate <=> Prephenate (R01715, EC 5.4.99.5). Catalysed by chorismate mutase: aroH (P9215_13951).
(2) Prephenate => Phenylpyruvate. Prephenate <=> Phenylpyruvate + H2O + CO2 (R01373, EC 4.2.1.51). Catalysed by prephenate dehydratase: pheA (P9215_17721).
(3) Phenylpyruvate <=> L-Phenylalanine. L-Phenylalanine + 2-Oxoglutarate <=> Phenylpyruvate + L-Glutamate (R00694, EC 2.6.1.1, 2.6.1.9). Catalysed by aspartate aminotransferase: aspC (P9215_07591); histidinol-phosphate aminotransferase: hisC (P9215_02041).

Further reactions
3-(4-Hydroxyphenyl)pyruvate <=> L-Tyrosine. L-Tyrosine + 2-Oxoglutarate <=> 3-(4-Hydroxyphenyl)pyruvate + L-Glutamate (R00734, EC 2.6.1.1, 2.6.1.9). Catalysed by aspartate aminotransferase: aspC; histidinol-phosphate aminotransferase: hisC.
L-Arogenate => L-Tyrosine. L-Arogenate + NADP+ <=> L-Tyrosine + CO2 + NADPH + H+ (R00733, EC 1.3.1.78). Catalysed by arogenate dehydrogenase (NADP+): tyrA (P9215_18371).
L-Arogenate => L-Phenylalanine. L-Arogenate <=> L-Phenylalanine + H2O + CO2 (R00691, EC 4.2.1.51). Catalysed by prephenate dehydratase: pheA.
Indoleglycerol phosphate <=> Indole. Indoleglycerol phosphate <=> Indole + D-Glyceraldehyde 3-phosphate (R02340, EC 4.2.1.20). Catalysed by tryptophan synthase alpha chain: trpA; tryptophan synthase beta chain: trpB.
Indole => L-Tryptophan. L-Serine + Indole <=> L-Tryptophan + H2O (R00674, EC 4.2.1.20). Catalysed by tryptophan synthase alpha chain: trpA; tryptophan synthase beta chain: trpB.
